One subsystem of rk_E_siliculosus (natJimenez/eukaryo_methods), a genome-scale metabolic model of an organism or community that the file does not name: 14 reactions and 9 genes.
The model file names no subsystems; reactions are grouped by the subsystem or pathway that their identifiers have in BiGG, VMH, KEGG or MetaCyc, so a group may be only a fragment of its pathway.

reaction | equation | compartment | EC | gene rule | PMID
(2R,3S)-3-methylmalate:NAD+ oxidoreductase | NADH + CO2 + H+ + 2-Oxobutanoate ⇌ NAD+ + D-erythro-3-Methylmalate | system | 1.1.1.85 | CBJ48759.1 | -
2-methylmaleate hydratase; | H2O + 2-Methylmaleate ⇌ D-erythro-3-Methylmalate | system | 4.2.1.35 | CBJ27406.1 or CBJ27408.1 or CBN77769.1 | -
acetyl-CoA:3-methyl-2-oxobutanoate C-acetyltransferase (thioester-hydrolysing, carboxymethyl-forming); | CoA + alpha-Isopropylmalate ⇌ H2O + Acetyl-CoA + 3-Methyl-2-oxobutanoic acid | system | 2.3.3.13 | CBN74373.1 or CBN73999.1 | -
(R)-2,3-Dihydroxy-3-methylbutanoate hydro-lyase | (R)-2,3-Dihydroxy-3-methylbutanoate ⇌ H2O + 3-Methyl-2-oxobutanoic acid | system | 4.2.1.9 | CBJ26240.1 or CBJ26238.1 | -
(R)-2-Methylmalate hydro-lyase (2-methylmaleate-forming) | (R)-2-Methylmalate ⇌ H2O + 2-Methylmaleate | system | 4.2.1.35 | CBJ27406.1 or CBJ27408.1 or CBN77769.1 | -
2-Isopropylmalate hydro-lyase | alpha-Isopropylmalate ⇌ H2O + 2-Isopropylmaleate | system | 4.2.1.33 | CBJ27406.1 or CBJ27408.1 or CBN77769.1 | -
3-Isopropylmalate hydro-lyase | (2R,3S)-3-Isopropylmalate ⇌ H2O + 2-Isopropylmaleate | system | 4.2.1.33 | CBJ27406.1 or CBJ27408.1 or CBN77769.1 | -
(2R,3S)-3-isopropylmalate:NAD+ oxidoreductase | NAD+ + (2R,3S)-3-Isopropylmalate ⇌ NADH + H+ + (2S)-2-Isopropyl-3-oxosuccinate | system | 1.1.1.85 | CBJ48759.1 | -
MNXR102180 | CO2 + 4-Methyl-2-oxopentanoate ⇌ (2S)-2-Isopropyl-3-oxosuccinate | system | 1.1.1.85 | - | -
(R)-2,3-Dihydroxy-3-methylbutanoate:NADP+ oxidoreductase (isomerizing) | NADP+ + (R)-2,3-Dihydroxy-3-methylbutanoate ⇌ NADPH + H+ + 3-Hydroxy-3-methyl-2-oxobutanoic acid | system | 1.1.1.86 | CBJ26148.1 | -
(S)-2-Acetolactate methylmutase | (S)-2-Acetolactate ⇌ 3-Hydroxy-3-methyl-2-oxobutanoic acid | system | 1.1.1.86, 5.4.99.3 | CBJ26148.1 | -
(R)-2,3-Dihydroxy-3-methylpentanoate:NADP+ oxidoreductase (isomerizing) | NADP+ + (R)-2,3-Dihydroxy-3-methylpentanoate ⇌ NADPH + H+ + (R)-3-Hydroxy-3-methyl-2-oxopentanoate | system | 1.1.1.86 | CBJ26148.1 | -
(S)-2-Aceto-2-hydroxybutanoate:NADP+ oxidoreductase (isomerizing) | (S)-2-Aceto-2-hydroxybutanoate ⇌ (R)-3-Hydroxy-3-methyl-2-oxopentanoate | system | 1.1.1.86, 5.4.99.3 | CBJ26148.1 | -
(R)-2,3-Dihydroxy-3-methylpentanoate hydro-lyase | (R)-2,3-Dihydroxy-3-methylpentanoate ⇌ H2O + (S)-3-Methyl-2-oxopentanoic acid | system | 4.2.1.9 | CBJ26240.1 or CBJ26238.1 | -

Subsystem: Valine, leucine and isoleucine biosynthesis